# De Novo Triacylglycerol Biosynthesis TG(16:0/18:1(11Z)/20:3(5Z,8Z,11Z)) (SMP0065206, PW066216)

Organism: Mus musculus
Category: Metabolic

## Summary
A triglyceride (TG, triacylglycerol, TAG, or triacylglyceride) is an ester derived from glycerol and three fatty acids. Triglycerides are the main constituents of body fat in humans and other animals, as well as vegetable fat. They are also present in the blood to enable the bidirectional transference of adipose fat and blood glucose from the liver, and are a major component of human skin oils (Wikipedia). De novo biosynthesis of triglycerides is also known as the phosphatidic acid pathway, and it is mainly associated with the liver and adipose tissue. All membrane-localized enzymes are coloured dark green in the image. First, dihydroxyacetone phosphate (or glycerone phosphate) from glycolysis is used by the cytosolic enzyme glycerol-3-phosphate dehydrogenase [NAD(+)] to synthesize sn-glycerol 3-phosphate. Second, the mitochondrial outer membrane enzyme glycerol-3-phosphate acyltransferase esterifies an acyl-group to the sn-1 position of sn-glycerol 3-phosphate to form 1-acyl-sn-glycerol 3-phosphate (lysophosphatidic acid or LPA). The next three steps are localized to the endoplasmic reticulum membrane. The enzyme 1-acyl-sn-glycerol-3-phosphate acyltransferase converts LPA into phosphatidic acid (1,2-diacyl-sn-glycerol 3-phosphate) by esterifying an acyl-group to the sn-2 position of the glycerol backbone. Next, magnesium-dependent phosphatidate phosphatase catalyzes the conversion of phosphatidic acid into diacylglycerol. Last, the enzyme diacylglycerol O-acyltransferase synthesizes triacylglycerol from diacylglycerol and a fatty acyl-CoA.

## Proteins
Diacylglycerol O-acyltransferase 1 (Dgat1, Q9Z2A7); Glycerol-3-phosphate acyltransferase 1, mitochondrial (Gpam, Q61586); Phosphatidate phosphatase LPIN1 (Lpin1, Q91ZP3); 1-acyl-sn-glycerol-3-phosphate acyltransferase beta (Agpat2, Q8K3K7); Glycerol-3-phosphate dehydrogenase [NAD(+)], cytoplasmic (Gpd1, P13707)

## Metabolites
Coenzyme A; DG(16:0/18:1(11Z)/0:0); Dihydroxyacetone phosphate; Glycerol 3-phosphate; Hydrogen Ion; LPA(16:0/0:0); Meadoyl-CoA; NAD; NADH; PA(16:0/18:1(11Z)); Palmityl-CoA; Phosphate; TG(16:0/18:1(11Z)/20:3(5Z,8Z,11Z)); Water; cis-Vaccenoyl-CoA

## Steps
1. NADH + Dihydroxyacetone phosphate + Hydrogen Ion => NAD + Glycerol 3-phosphate; catalyst: Glycerol-3-phosphate dehydrogenase [NAD(+)], cytoplasmic (Gpd1)
2. Palmityl-CoA + Glycerol 3-phosphate => Coenzyme A + LPA(16:0/0:0); catalyst: Glycerol-3-phosphate acyltransferase 1, mitochondrial (Gpam)
3. Transport: LPA(16:0/0:0) [Mitochondrial Outer Membrane] => LPA(16:0/0:0) [Endoplasmic Reticulum Membrane]
4. LPA(16:0/0:0) + cis-Vaccenoyl-CoA => Coenzyme A + PA(16:0/18:1(11Z)); catalyst: 1-acyl-sn-glycerol-3-phosphate acyltransferase beta (Agpat2)
5. Water + PA(16:0/18:1(11Z)) => DG(16:0/18:1(11Z)/0:0) + Phosphate; catalyst: Phosphatidate phosphatase LPIN1 (Lpin1)
6. DG(16:0/18:1(11Z)/0:0) + Meadoyl-CoA => Coenzyme A + TG(16:0/18:1(11Z)/20:3(5Z,8Z,11Z)); catalyst: Diacylglycerol O-acyltransferase 1 (Dgat1)

## Linked pathways
Glycolysis via Dihydroxyacetone phosphate